Gut microbiome atlas model msp_0115c: genome-scale metabolic model of Lachnoclostridium phytofermentans 2 (metagenomic species pangenome msp_0115c)
An automatically built model of a metagenomic species pangenome from the Human Gut Microbiome Atlas. It has no gene rules.

The model has 1746 reactions, 1731 metabolites and 0 genes. Metabolites by compartment: cytosol 1573, boundary 154, extracellular 3, extracellularC 1.
The model file names no subsystems; reactions are grouped by the subsystem or pathway that their identifiers have in BiGG, VMH, KEGG or MetaCyc, so a group may be only a fragment of its pathway.

Subsystems (reactions, genes):
- Reactions with no subsystem: 521, 0
- Transport: 166, 0
- Exchange and demand reactions: 144, 0
- Purine metabolism: 64, 0
- Pyrimidine metabolism: 54, 0
- Porphyrin and chlorophyll metabolism: 41, 0
- Fatty acid biosynthesis: 36, 0
- Cysteine and methionine metabolism: 29, 0
- Arginine and proline metabolism: 26, 0
- Galactose metabolism: 26, 0
- Glycolysis / Gluconeogenesis: 23, 0
- Pentose and glucuronate interconversions: 21, 0
- Starch and sucrose metabolism: 18, 0
- Amino sugar and nucleotide sugar metabolism: 18, 0
- Glycine, serine and threonine metabolism: 18, 0
- Phenylalanine, tyrosine and tryptophan biosynthesis: 18, 0
- Aminoacyl-tRNA biosynthesis: 18, 0
- Nicotinate and nicotinamide metabolism: 17, 0
- Terpenoid backbone biosynthesis: 17, 0
- Lysine biosynthesis: 16, 0
- Glycerolipid metabolism: 16, 0
- Fructose and mannose metabolism: 16, 0
- Glycerophospholipid metabolism: 15, 0
- One carbon pool by folate: 15, 0
- Pentose phosphate pathway: 15, 0
- Alanine, aspartate and glutamate metabolism: 14, 0
- Valine, leucine and isoleucine biosynthesis: 13, 0
- Ubiquinone and other terpenoid-quinone biosynthesis: 12, 0
- Drug metabolism - other enzymes: 12, 0
- Pantothenate and CoA biosynthesis: 10, 0
- Pyruvate metabolism: 10, 0
- Phenylalanine metabolism: 10, 0
- Thiamine metabolism: 10, 0
- Histidine metabolism: 10, 0
- Butanoate metabolism: 10, 0
- Glyoxylate and dicarboxylate metabolism: 9, 0
- Streptomycin biosynthesis: 9, 0
- Tryptophan metabolism: 9, 0
- Propanoate metabolism: 9, 0
- Steroid hormone biosynthesis: 9, 0
- Peptidoglycan biosynthesis: 8, 0
- Vitamin B6 metabolism: 7, 0
- Citrate cycle (TCA cycle): 7, 0
- Methane metabolism: 7, 0
- Sphingolipid metabolism: 7, 0
- Glutathione metabolism: 6, 0
- Folate biosynthesis: 6, 0
- Biosynthesis of unsaturated fatty acids: 6, 0
- Nitrogen metabolism: 5, 0
- Riboflavin metabolism: 5, 0
- Taurine and hypotaurine metabolism: 5, 0
- Lysine degradation: 5, 0
- Valine, leucine and isoleucine degradation: 5, 0
- Chloroalkane and chloroalkene degradation: 5, 0
- D-Glutamine and D-glutamate metabolism: 4, 0
- Tyrosine metabolism: 4, 0
- Biotin metabolism: 4, 0
- Retinol metabolism: 4, 0
- Primary bile acid biosynthesis: 4, 0
- Ascorbate and aldarate metabolism: 4, 0
- Selenocompound metabolism: 4, 0
- Lipopolysaccharide biosynthesis: 4, 0
- Fatty Acid Degradation: 3, 0
- Sulfur metabolism: 3, 0
- Inositol phosphate metabolism: 3, 0
- Benzoate degradation: 3, 0
- Arachidonic acid metabolism: 3, 0
- Biosynthesis of ansamycins: 3, 0
- alpha-Linolenic acid metabolism: 3, 0
- Drug metabolism - cytochrome P450: 3, 0
- phytyl diphosphate biosynthesis: 3, 0
- D-Alanine metabolism: 2, 0
- Synthesis and degradation of ketone bodies: 2, 0
- beta-Alanine metabolism: 2, 0
- Carbon fixation in photosynthetic organisms: 2, 0
- Fatty acid elongation: 2, 0
- L-idonate degradation: 2, 0
- Cyanoamino acid metabolism: 2, 0
- Polyketide sugar unit biosynthesis: 2, 0
- Steroid biosynthesis: 2, 0
- enterobacterial common antigen biosynthesis: 2, 0
- Phenylpropanoid biosynthesis: 2, 0
- Styrene degradation: 2, 0
- Atrazine degradation: 2, 0
- Butirosin and neomycin biosynthesis: 2, 0
- Biosynthesis of vancomycin group antibiotics: 2, 0
- Naphthalene degradation: 2, 0
- Metabolism of xenobiotics by cytochrome P450: 2, 0
- adenosylcobalamin biosynthesis II (aerobic): 2, 0
- Glycosphingolipid biosynthesis - ganglio series: 2, 0
- Brassinosteroid biosynthesis: 2, 0
- (aminomethyl)phosphonate degradation: 1, 0
- nylon-6 oligomer degradation: 1, 0
- superoxide radicals degradation: 1, 0
- S-methyl-5-thio-alpha-D-ribose 1-phosphate degradation II: 1, 0
- sorbitol biosynthesis II: 1, 0
- choline-O-sulfate degradation: 1, 0
- succinoglycan biosynthesis: 1, 0
- D-arabinose degradation II: 1, 0
- sedoheptulose bisphosphate bypass: 1, 0
- L-lysine biosynthesis I: 1, 0
- glycocholate metabolism (bacteria): 1, 0
- methylglyoxal degradation VI: 1, 0
- superpathway of seleno-compound metabolism: 1, 0
- D-Arginine and D-ornithine metabolism: 1, 0
- lactose degradation II: 1, 0
- Caprolactam degradation: 1, 0
- Aminobenzoate degradation: 1, 0
- Chlorocyclohexane and chlorobenzene degradation: 1, 0
- acetyl-CoA fermentation to butanoate II: 1, 0
- Xylene degradation: 1, 0
- Limonene and pinene degradation: 1, 0
- formaldehyde oxidation II (glutathione-dependent): 1, 0
- kojibiose degradation: 1, 0
- long-chain fatty acid activation: 1, 0
- N-Glycan biosynthesis: 1, 0
- S-adenosyl-L-methionine cycle I: 1, 0
- Ether lipid metabolism: 1, 0
- UREA CYCLE: 1, 0
- superpathway of fatty acid biosynthesis II (plant): 1, 0
- superpathway of branched chain amino acid biosynthesis: 1, 0
- spermine and spermidine degradation I: 1, 0
- superpathway of phospholipid biosynthesis I (bacteria): 1, 0
- Flavone and flavonol biosynthesis: 1, 0
- 1,5-anhydrofructose degradation: 1, 0
- Phosphonate and phosphinate metabolism: 1, 0
- sulfide oxidation III (persulfide dioxygenase): 1, 0
- ketogluconate metabolism: 1, 0
- ATP biosynthesis: 1, 0
- L-leucine degradation I: 1, 0

Biomass reaction Biomass_Bacteria: 54.613 H2O + 59.98 ATP + 0.001787 NAD + 4.5e-05 NADH + 0.000335 NADPH + 0.000112 NADP + 0.000168 CoA + 0.01128 NH3 + 0.000223 FAD + 0.000223 Pyridoxal phosphate + 0.000223 S-Adenosyl-L-methionine + 0.000279 Acetyl-CoA + 0.2557 L-Glutamate + 0.000223 Heme + 0.003008 Mn2+ + 0.5953 Glycine + 0.003008 Zn2+ + 0.4991 L-Alanine + 0.2091 GTP + 0.3334 L-Lysine + 0.2342 L-Aspartate + 0.000223 GSH + 0.00376 Sulfate + 0.2874 L-Arginine + 0.1298 CTP + 0.2557 L-Glutamine + 0.2097 L-Serine + 0.000223 TPP + 0.003008 Cu2+ + 0.1493 L-Methionine + 0.1401 UTP + 0.004512 Ca2+ + 0.05523 L-Tryptophan + 0.18 L-Phenylalanine + 0.134 L-Tyrosine + 3.1e-05 Malonyl-CoA + 9.8e-05 Succinyl-CoA + 0.08899 L-Cysteine + 0.000223 Tetrahydrofolate + 0.004512 Cl- + 0.4378 L-Leucine + 0.02481 dATP + 0.03327 Putrescine + 0.0921 L-Histidine + 0.000223 5-10-Methylenetetrahydrofolate + 0.2148 L-Proline + 0.2342 L-Asparagine + 0.003008 Co2+ + 0.4119 L-Valine + 0.2465 L-Threonine + 0.000223 10-Formyltetrahydrofolate + 0.000223 Chorismate + 0.000223 Riboflavin + 0.02561 dGTP + 0.007519 Mg + 0.006744 Spermidine + 0.2823 L-Isoleucine + 0.000223 5-Methyltetrahydrofolate + 0.02561 dCTP + 0.02481 TTP + 0.000223 Siroheme + 5.5e-05 Bactoprenyl diphosphate + 0.006767 Fe2+ + 0.006767 fe3 + 0.001345 two linked disacharide tripeptide murein units (uncrosslinked, middle of chain) + 0.000605 two disacharide linked murein units, tripeptide crosslinked tetrapeptide (A2pm->D-ala) (middle of chain) + 0.005381 two linked disacharide tetrapeptide murein units (uncrosslinked, middle of chain) + 0.005448 two disacharide linked murein units, tetrapeptide corsslinked tetrapeptide (A2pm->D-ala) (middle of chain) + 0.000673 three disacharide linked murein units (tetrapeptide crosslinked tetrapeptide (A2pm->D-ala) & tetrapeptide corsslinked tetrapeptide (A2pm->D-ala)) (middle of chain) => 59.81 ADP + 58.8062 Phosphate + 0.7498 PPi + 59.81 H+ + Biomass